A KEGG organism pathway
Organism: Cellvibrio sp. PSBB023 (Prokaryotes > Bacteria > other Gammaproteobacteria > Cellvibrio)
The steps and any description are KEGG's general ones. This genome's genes are matched to them by orthology.

Reactions
L-Tyrosine <=> 3-(4-Hydroxyphenyl)pyruvate. L-Tyrosine + 2-Oxoglutarate <=> 3-(4-Hydroxyphenyl)pyruvate + L-Glutamate (R00734, EC 2.6.1.1, 2.6.1.9). Catalysed by aspartate aminotransferase: B0D95_00765; histidinol-phosphate aminotransferase: B0D95_00715.

The pathway described above: Novobiocin biosynthesis - Cellvibrio sp. PSBB023
KEGG pathway ceb00401
Class: Metabolism > Biosynthesis of other secondary metabolites
